Nucleotide metabolism - Puccinia graminis
KEGG pathway pgr01232
Organism: Puccinia graminis (Eukaryotes > Fungi > Basidiomycetes > Pucciniomycetes)
The steps and any description are KEGG's general ones. This genome's genes are matched to them by orthology.
Class: Pathway map

Deoxyribonucleotide biosynthesis, ADP/GDP/CDP/UDP => dATP/dGTP/dCTP/dUTP (module M00053, complete in this genome):
1) ADP => dADP. dADP + Thioredoxin disulfide + H2O <=> Thioredoxin + ADP (R02017, EC 1.17.4.1). Catalysed by ribonucleoside-diphosphate reductase subunit M1: PGTG_11083; ribonucleoside-diphosphate reductase subunit M2: PGTG_17235.
2) dADP <=> dATP. ATP + dADP <=> ADP + dATP (R01137, EC 2.7.4.6). Catalysed by nucleoside-diphosphate kinase: PGTG_04663.
3) New starting compound: GDP => dGDP. dGDP + Thioredoxin disulfide + H2O <=> GDP + Thioredoxin (R02019, EC 1.17.4.1). Catalysed by ribonucleoside-diphosphate reductase subunit M1: PGTG_11083; ribonucleoside-diphosphate reductase subunit M2: PGTG_17235.
4) dGDP <=> dGTP. ATP + dGDP <=> ADP + dGTP (R01857, EC 2.7.4.6). Catalysed by nucleoside-diphosphate kinase: PGTG_04663.
5) New starting compound: CDP => dCDP. dCDP + Thioredoxin disulfide + H2O <=> Thioredoxin + CDP (R02024, EC 1.17.4.1). Catalysed by ribonucleoside-diphosphate reductase subunit M1: PGTG_11083; ribonucleoside-diphosphate reductase subunit M2: PGTG_17235.
6) dCDP <=> dCTP. ATP + dCDP <=> ADP + dCTP (R02326, EC 2.7.4.6). Catalysed by nucleoside-diphosphate kinase: PGTG_04663.
7) New starting compound: UDP <=> dUDP. dUDP + Thioredoxin disulfide + H2O <=> Thioredoxin + UDP (R02018, EC 1.17.4.1). Catalysed by ribonucleoside-diphosphate reductase subunit M1: PGTG_11083; ribonucleoside-diphosphate reductase subunit M2: PGTG_17235.
8) dUDP <=> dUTP. ATP + dUDP <=> ADP + dUTP (R02331, EC 2.7.4.6). Catalysed by nucleoside-diphosphate kinase: PGTG_04663.

Pyrimidine deoxyribonucleotide biosynthesis, UDP => dTTP (module M00938, complete in this genome):
1) UDP <=> dUDP. Reaction R02018 (PGTG_11083, PGTG_17235), as in step 7 of module M00053.
2) dUDP <=> dUTP. Reaction R02331 (PGTG_04663), as in step 8 of module M00053.
3) dUTP => dUMP. dUTP + H2O <=> dUMP + Diphosphate (R02100, EC 3.6.1.23). Catalysed by dUTP diphosphatase: PGTG_21338.
4) dUMP => dTMP. dUMP + 5,10-Methylenetetrahydrofolate <=> Dihydrofolate + dTMP (R02101, EC 2.1.1.45). Catalysed by thymidylate synthase: PGTG_15305.
5) dTMP => dTDP. ATP + dTMP <=> ADP + dTDP (R02094, EC 2.7.4.9). Catalysed by dTMP kinase: PGTG_04435.
6) dTDP <=> dTTP. ATP + dTDP <=> ADP + dTTP (R02093, EC 2.7.4.6). Catalysed by nucleoside-diphosphate kinase: PGTG_04663.

Adenine ribonucleotide biosynthesis, IMP => ADP,ATP (module M00049, complete in this genome):
1) IMP => N6-(1,2-Dicarboxyethyl)-AMP. GTP + IMP + L-Aspartate <=> GDP + Orthophosphate + N6-(1,2-Dicarboxyethyl)-AMP (R01135, EC 6.3.4.4). Catalysed by adenylosuccinate synthase: PGTG_06540.
2) N6-(1,2-Dicarboxyethyl)-AMP => AMP. N6-(1,2-Dicarboxyethyl)-AMP <=> Fumarate + AMP (R01083, EC 4.3.2.2). Catalysed by adenylosuccinate lyase: PGTG_13276.
3) AMP <=> ADP. ATP + AMP <=> 2 ADP (R00127, EC 2.7.4.3). Catalysed by adenylate kinase: PGTG_01071; adenylate kinase: PGTG_01343. Alternatively: Nucleoside triphosphate + AMP <=> NDP + ADP (R00333, EC 2.7.4.10). Catalysed by nucleoside-triphosphate--adenylate kinase: PGTG_01078.
4) ADP <=> ATP. ATP + NDP <=> ADP + Nucleoside triphosphate (R00331, EC 2.7.4.6). Catalysed by nucleoside-diphosphate kinase: PGTG_04663.

Guanine ribonucleotide biosynthesis, IMP => GDP,GTP (module M00050, complete in this genome):
1) IMP => Xanthosine 5'-phosphate. IMP + NAD+ + H2O <=> Xanthosine 5'-phosphate + NADH + H+ (R01130, EC 1.1.1.205). Catalysed by IMP dehydrogenase: PGTG_08884.
2) Xanthosine 5'-phosphate => GMP. ATP + Xanthosine 5'-phosphate + Ammonia <=> AMP + Diphosphate + GMP (R01230, EC 6.3.5.2). Catalysed by GMP synthase (glutamine-hydrolysing): PGTG_09837. Alternatively: ATP + Xanthosine 5'-phosphate + L-Glutamine + H2O <=> AMP + Diphosphate + GMP + L-Glutamate (R01231, EC 6.3.5.2). Catalysed by GMP synthase (glutamine-hydrolysing): PGTG_09837.
3) GMP <=> GDP. ATP + GMP <=> ADP + GDP (R00332, EC 2.7.4.8). Catalysed by guanylate kinase: PGTG_15625.
4) GDP <=> GTP. ATP + GDP <=> ADP + GTP (R00330, EC 2.7.4.6). Catalysed by nucleoside-diphosphate kinase: PGTG_04663.

Adenine ribonucleotide degradation, AMP => Urate (module M00958, partly present):
1) AMP => IMP. AMP + H2O <=> IMP + Ammonia (R00181, EC 3.5.4.6). Catalysed by AMP deaminase: PGTG_02391.
2) IMP => Inosine. IMP + H2O <=> Inosine + Orthophosphate (R01126, EC 3.1.3.5). Catalysed by 5'/3'-nucleotidase: PGTG_05726.
3) From the substrate of step 1: AMP => Adenosine. AMP + H2O <=> Adenosine + Orthophosphate (R00183, EC 3.1.3.5). Catalysed by 5'/3'-nucleotidase: PGTG_05726.
4) Adenosine => Inosine. Reaction R01560. No gene is listed for this step.
5) Inosine <=> Hypoxanthine. Inosine + Orthophosphate <=> Hypoxanthine + alpha-D-Ribose 1-phosphate (R01863, EC 2.4.2.1). Catalysed by purine-nucleoside phosphorylase: PGTG_02143, PGTG_20130.
6) Hypoxanthine => Xanthine. Reaction R01768 or R01769. No gene is listed for this step.
7) Xanthine => Urate. Reaction R02103 or R02107. No gene is listed for this step.

Pyrimidine ribonucleotide biosynthesis, UMP => UDP/UTP,CDP/CTP (module M00052, partly present):
1) UMP <=> UDP. ATP + UMP <=> ADP + UDP (R00158, EC 2.7.4.14). Catalysed by UMP-CMP kinase: PGTG_01616, PGTG_02630.
2) UDP <=> UTP. ATP + UDP <=> ADP + UTP (R00156, EC 2.7.4.6). Catalysed by nucleoside-diphosphate kinase: PGTG_04663.
3) UTP => CTP. Reaction R00571 or R00573. No gene is listed for this step.
4) CTP <=> CDP. ATP + CDP <=> ADP + CTP (R00570, EC 2.7.4.6). Catalysed by nucleoside-diphosphate kinase: PGTG_04663.

Guanine ribonucleotide degradation, GMP => Urate (module M00959, partly present):
1) GMP => Guanosine. GMP + H2O <=> Guanosine + Orthophosphate (R01227, EC 3.1.3.5). Catalysed by 5'/3'-nucleotidase: PGTG_05726.
2) Guanosine <=> Guanine. Guanosine + Orthophosphate <=> Guanine + alpha-D-Ribose 1-phosphate (R02147, EC 2.4.2.1). Catalysed by purine-nucleoside phosphorylase: PGTG_02143, PGTG_20130.
3) Guanine => Xanthine. Guanine + H2O <=> Xanthine + Ammonia (R01676, EC 3.5.4.3). Catalysed by guanine deaminase: PGTG_09327, PGTG_11142.
4) Xanthine => Urate. Reaction R02103 or R02107. No gene is listed for this step.

Further reactions:
- ADP => AMP. ADP + H2O <=> AMP + Orthophosphate (R00122, EC 3.6.1.5). Catalysed by Golgi apyrase: PGTG_08877.
- Adenine <=> AMP. AMP + Diphosphate <=> Adenine + 5-Phospho-alpha-D-ribose 1-diphosphate (R00190, EC 2.4.2.7). Catalysed by adenine phosphoribosyltransferase: PGTG_10628.
- GDP => GMP. GDP + H2O <=> GMP + Orthophosphate (R00328, EC 3.6.1.5). Catalysed by Golgi apyrase: PGTG_08877.
- dGMP => Deoxyguanosine. dGMP + H2O <=> Deoxyguanosine + Orthophosphate (R01968, EC 3.1.3.5, 3.1.3.89). Catalysed by 5'/3'-nucleotidase: PGTG_05726; 5'-deoxynucleotidase: PGTG_06099, PGTG_11011.
- Deoxyguanosine <=> Guanine. Deoxyguanosine + Orthophosphate <=> Guanine + 2-Deoxy-D-ribose 1-phosphate (R01969, EC 2.4.2.1). Catalysed by purine-nucleoside phosphorylase: PGTG_02143, PGTG_20130.
- dGMP <=> dGDP. ATP + dGMP <=> ADP + dGDP (R02090, EC 2.7.4.8). Catalysed by guanylate kinase: PGTG_15625.
- CDP => CMP. CDP + H2O <=> CMP + Orthophosphate (R00514, EC 3.6.1.5). Catalysed by Golgi apyrase: PGTG_08877.
- Uracil => UMP. UMP + Diphosphate <=> Uracil + 5-Phospho-alpha-D-ribose 1-diphosphate (R00966, EC 2.4.2.9). Catalysed by uracil phosphoribosyltransferase: PGTG_06364, PGTG_17453, PGTG_19270.
- UMP => Uridine. UMP + H2O <=> Uridine + Orthophosphate (R00963, EC 3.1.3.5). Catalysed by 5'/3'-nucleotidase: PGTG_05726.
- Uridine <=> Uracil. Uridine + Orthophosphate <=> Uracil + alpha-D-Ribose 1-phosphate (R01876, EC 2.4.2.3). Catalysed by uridine phosphorylase: PGTG_14466.
- CMP => Cytidine. CMP + H2O <=> Cytidine + Orthophosphate (R00511, EC 3.1.3.5). Catalysed by 5'/3'-nucleotidase: PGTG_05726.
- CMP <=> CDP. ATP + CMP <=> ADP + CDP (R00512, EC 2.7.4.14). Catalysed by UMP-CMP kinase: PGTG_01616, PGTG_02630.
- Cytidine => Uridine. Cytidine + H2O <=> Uridine + Ammonia (R01878, EC 3.5.4.5). Catalysed by cytidine deaminase: PGTG_03812.
- dCMP => dUMP. dCMP + H2O <=> dUMP + Ammonia (R01663, EC 3.5.4.12). Catalysed by dCMP deaminase: PGTG_18310.
- dUMP => dUDP. ATP + dUMP <=> ADP + dUDP (R02098, EC 2.7.4.9). Catalysed by dTMP kinase: PGTG_04435.
- dUMP => Deoxyuridine. dUMP + H2O <=> Deoxyuridine + Orthophosphate (R02102, EC 3.1.3.5, 3.1.3.89). Catalysed by 5'/3'-nucleotidase: PGTG_05726; 5'-deoxynucleotidase: PGTG_06099, PGTG_11011.
- dCMP => Deoxycytidine. dCMP + H2O <=> Deoxycytidine + Orthophosphate (R01664, EC 3.1.3.5, 3.1.3.89). Catalysed by 5'/3'-nucleotidase: PGTG_05726; 5'-deoxynucleotidase: PGTG_06099, PGTG_11011.
- dCMP <=> dCDP. ATP + dCMP <=> ADP + dCDP (R01665, EC 2.7.4.14). Catalysed by UMP-CMP kinase: PGTG_01616, PGTG_02630.
- Deoxycytidine => Deoxyuridine. Deoxycytidine + H2O <=> Deoxyuridine + Ammonia (R02485, EC 3.5.4.5). Catalysed by cytidine deaminase: PGTG_03812.
- dTMP => Thymidine. dTMP + H2O <=> Thymidine + Orthophosphate (R01569, EC 3.1.3.5, 3.1.3.89). Catalysed by 5'/3'-nucleotidase: PGTG_05726; 5'-deoxynucleotidase: PGTG_06099, PGTG_11011.
- dTDP => dTMP. dTDP + H2O <=> dTMP + Orthophosphate (R02092, EC 3.6.1.5). Catalysed by Golgi apyrase: PGTG_08877.
- dTTP => dTDP. dTTP + H2O <=> dTDP + Orthophosphate (R02095, EC 3.6.1.5). Catalysed by Golgi apyrase: PGTG_08877.
- Adenosine <=> AMP. ATP + Adenosine <=> ADP + AMP (R00185, EC 2.7.1.20). Catalysed by adenosine kinase: PGTG_03432.
- Adenosine <=> Adenine. Adenosine + Orthophosphate <=> Adenine + alpha-D-Ribose 1-phosphate (R01561, EC 2.4.2.1). Catalysed by purine-nucleoside phosphorylase: PGTG_02143, PGTG_20130.
- Xanthosine 5'-phosphate => Xanthosine. Xanthosine 5'-phosphate + H2O <=> Xanthosine + Orthophosphate (R02719, EC 3.1.3.5). Catalysed by 5'/3'-nucleotidase: PGTG_05726.
- Xanthosine <=> Xanthine. Xanthosine + Orthophosphate <=> Xanthine + alpha-D-Ribose 1-phosphate (R02297, EC 2.4.2.1). Catalysed by purine-nucleoside phosphorylase: PGTG_02143, PGTG_20130.
- ATP => ADP. ATP + H2O <=> ADP + Orthophosphate (R00086, EC 3.6.1.5). Catalysed by Golgi apyrase: PGTG_08877.
- GTP => GDP. GTP + H2O <=> GDP + Orthophosphate (R00335, EC 3.6.1.5). Catalysed by Golgi apyrase: PGTG_08877.
- UTP => UDP. UTP + H2O <=> UDP + Orthophosphate (R00159, EC 3.6.1.5). Catalysed by Golgi apyrase: PGTG_08877.
- CTP => CDP. CTP + H2O <=> CDP + Orthophosphate (R00569, EC 3.6.1.5). Catalysed by Golgi apyrase: PGTG_08877.
- XTP => Xanthosine 5'-phosphate. XTP + H2O <=> Xanthosine 5'-phosphate + Diphosphate (R02720, EC 3.6.1.66). Catalysed by XTP/dITP diphosphohydrolase: PGTG_06893.
- dIDP <=> dITP. ATP + dIDP <=> ADP + dITP (R03530, EC 2.7.4.6). Catalysed by nucleoside-diphosphate kinase: PGTG_04663.
- dITP => 2'-Deoxyinosine 5'-phosphate. dITP + H2O <=> 2'-Deoxyinosine 5'-phosphate + Diphosphate (R03531, EC 3.6.1.66). Catalysed by XTP/dITP diphosphohydrolase: PGTG_06893.
- 2'-Deoxyinosine 5'-phosphate => Deoxyinosine. 2'-Deoxyinosine 5'-phosphate + H2O <=> Deoxyinosine + Orthophosphate (R12958, EC 3.1.3.5, 3.1.3.89). Catalysed by 5'/3'-nucleotidase: PGTG_05726; 5'-deoxynucleotidase: PGTG_06099, PGTG_11011.
- Deoxyinosine <=> Hypoxanthine. Deoxyinosine + Orthophosphate <=> Hypoxanthine + 2-Deoxy-D-ribose 1-phosphate (R02748, EC 2.4.2.1). Catalysed by purine-nucleoside phosphorylase: PGTG_02143, PGTG_20130.
- ITP => IDP. ITP + H2O <=> IDP + Orthophosphate (R00719, EC 3.6.1.5). Catalysed by Golgi apyrase: PGTG_08877.
- IDP <=> ITP. ATP + IDP <=> ADP + ITP (R00722, EC 2.7.4.6). Catalysed by nucleoside-diphosphate kinase: PGTG_04663.
- IDP => IMP. IDP + H2O <=> IMP + Orthophosphate (R00961, EC 3.6.1.5). Catalysed by Golgi apyrase: PGTG_08877.
- dAMP <=> dADP. ATP + dAMP <=> ADP + dADP (R01547, EC 2.7.4.3). Catalysed by adenylate kinase: PGTG_01071; adenylate kinase: PGTG_01343.
- dAMP => Deoxyadenosine. dAMP + H2O <=> Deoxyadenosine + Orthophosphate (R02088, EC 3.1.3.5, 3.1.3.89). Catalysed by 5'/3'-nucleotidase: PGTG_05726; 5'-deoxynucleotidase: PGTG_06099, PGTG_11011.
- Deoxyadenosine <=> Adenine. Deoxyadenosine + Orthophosphate <=> Adenine + 2-Deoxy-D-ribose 1-phosphate (R02557, EC 2.4.2.1). Catalysed by purine-nucleoside phosphorylase: PGTG_02143, PGTG_20130.

Modules complete in this genome:
- Adenine ribonucleotide biosynthesis, IMP => ADP,ATP (M00049)
- Guanine ribonucleotide biosynthesis, IMP => GDP,GTP (M00050)
- Deoxyribonucleotide biosynthesis, ADP/GDP/CDP/UDP => dATP/dGTP/dCTP/dUTP (M00053)
- Pyrimidine deoxyribonucleotide biosynthesis, UDP => dTTP (M00938)
